One subsystem of GCA_001729785.1 (dienerlab/2026_strain_course), a genome-scale metabolic model of an organism or community that the file does not name: 12 reactions and 7 genes.

1. ATP:D-fructose 6-phosphotransferase, EC 2.7.1.1, 2.7.1.2
   ATP + D-Fructose => H+ + ADP + D-fructose-6-phosphate  (cytosol)
   Genes: CP017183_1_2200 or CP017183_1_3029
   KEGG R00760; MetaNetX MNXR106668

2. D-glucose-6-phosphate aldose-ketose-isomerase, EC 5.3.1.9
   D-glucose-6-phosphate <=> D-fructose-6-phosphate  (cytosol)
   Genes: CP017183_1_273 or CP017183_1_3494
   KEGG R00771; MetaNetX MNXR106678

3. beta-D-Glucose 6-phosphate ketol-isomerase, EC 5.3.1.9
   beta-D-Glucose 6-phosphate <=> D-fructose-6-phosphate  (cytosol)
   Genes: CP017183_1_273 or CP017183_1_3494

4. alpha-D-Glucose 1-phosphate 1,6-phosphomutase, EC 5.4.2.2
   Glucose-1-phosphate <=> D-glucose-6-phosphate  (cytosol)
   Genes: CP017183_1_1218 or CP017183_1_2792
   KEGG R08639; MetaNetX MNXR102548

5. alpha-D-Glucose 6-phosphate ketol-isomerase, EC 5.3.1.9
   D-glucose-6-phosphate <=> beta-D-Glucose 6-phosphate  (cytosol)
   Genes: CP017183_1_273 or CP017183_1_3494

6. alpha-D-glucose 1,6-phosphomutase, EC 5.4.2.2
   Glucose-1-phosphate <=> beta-D-Glucose 6-phosphate  (cytosol)
   Genes: CP017183_1_1218 or CP017183_1_2792

7. D-Ribose 1,5-phosphomutase, EC 5.4.2.2
   Ribose 1-phosphate <=> ribose-5-phosphate  (cytosol)
   Genes: CP017183_1_1218 or CP017183_1_2792 or CP017183_1_615
   MetaNetX MNXR106810

8. alpha-D-Hexose 1-phosphate 1,6-phosphomutase, EC 5.4.2.2
   alpha-D-Hexose 1-phosphate <=> alpha-D-Hexose 6-phosphate  (cytosol)
   Genes: CP017183_1_1218 or CP017183_1_2792
   KEGG R03319; MetaNetX MNXR108091

9. ATP:D-fructose 6-phosphotransferase, EC 2.7.1.1, 2.7.1.2
   ATP + D-Fructose => H+ + ADP + 6-O-phosphonato-beta-D-fructofuranose  (cytosol)
   Genes: CP017183_1_2200 or CP017183_1_3029

10. alpha-D-Glucose 6-phosphate ketol-isomerase, EC 5.3.1.9
   6-O-phosphonato-alpha-D-glucopyranose <=> 6-O-phosphonato-beta-D-fructofuranose  (cytosol)
   Genes: CP017183_1_273 or CP017183_1_3494

11. D-Ribose 1,5-phosphomutase, EC 5.4.2.2
   Ribose 1-phosphate <=> alpha-D-Ribose 5-phosphate  (cytosol)
   Genes: CP017183_1_1218 or CP017183_1_2792 or CP017183_1_615

12. ATP:D-fructose 6-phosphotransferase, EC 2.7.1.1, 2.7.1.2
   ATP + FRUCTOSE => H+ + ADP + 6-O-phosphonato-beta-D-fructofuranose  (cytosol)
   Genes: CP017183_1_2200 or CP017183_1_3029

Genes: CP017183_1_2200, CP017183_1_3029, CP017183_1_273, CP017183_1_3494, CP017183_1_1218, CP017183_1_2792, CP017183_1_615

Subsystem: sucrose degradation IV (sucrose phosphorylase)